Peptide metabolism in Salmonella enterica subsp enterica serovar Paratyphi A str GZ9A00052
Subsystem of AGORA2 Salmonella enterica subsp enterica serovar Paratyphi A str GZ9A00052, a genome-scale metabolic model of Salmonella enterica subsp enterica serovar Paratyphi A str GZ9A00052, version 2.01. It holds 18 reactions and 7 genes.

1. Hydrolysis of L-alanyl-L-aspartate, EC 3.4.11.23
   L-alanyl-L-aspartate + H2O ⇌ L-alanine + L-aspartate  (cytosol)
   Genes: GZSPA_RS07765 or GZSPA_RS26260 or GZSPA_RS14795 or GZSPA_RS17785 or GZSPA_RS15325 or GZSPA_RS08250 or (GZSPA_RS26480 or GZSPA_RS15325)

2. Hydrolysis of L-alanyl-L-glutamine, EC 3.4.11.23
   L-alanyl-L-glutamine + H2O ⇌ L-alanine + L-glutamine  (cytosol)
   Genes: GZSPA_RS07765 or GZSPA_RS26260 or GZSPA_RS14795 or GZSPA_RS17785 or GZSPA_RS15325 or GZSPA_RS08250 or (GZSPA_RS15325 or GZSPA_RS26480)

3. Hydrolysis of L-alanyl-L-glutamate, EC 3.4.11.23
   L-alanyl-L-glutamate + H2O ⇌ L-alanine + L-glutamate  (cytosol)
   Genes: GZSPA_RS07765 or GZSPA_RS26260 or GZSPA_RS14795 or GZSPA_RS17785 or GZSPA_RS15325 or GZSPA_RS08250 or (GZSPA_RS15325 or GZSPA_RS26480)

4. Hydrolysis of L-alanylglycine, EC 3.4.11.23
   L-alanylglycine + H2O ⇌ L-alanine + Glycine  (cytosol)
   Genes: GZSPA_RS07765 or GZSPA_RS26260 or GZSPA_RS14795 or GZSPA_RS17785 or GZSPA_RS15325 or GZSPA_RS08250 or (GZSPA_RS26480 or GZSPA_RS15325)

5. Hydrolysis of L-alanyl-L-histidine, EC 3.4.11.23
   L-alanyl-L-histidine + H2O ⇌ L-alanine + L-histidine  (cytosol)
   Genes: GZSPA_RS07765 or GZSPA_RS26260 or GZSPA_RS14795 or GZSPA_RS17785 or GZSPA_RS15325 or GZSPA_RS08250 or (GZSPA_RS15325 or GZSPA_RS26480)

6. Hydrolysis of L-alanyl-L-leucine, EC 3.4.11.23
   L-alanyl-L-leucine + H2O ⇌ L-alanine + L-leucine  (cytosol)
   Genes: GZSPA_RS07765 or GZSPA_RS26260 or GZSPA_RS14795 or GZSPA_RS17785 or GZSPA_RS15325 or GZSPA_RS08250 or (GZSPA_RS15325 or GZSPA_RS26480)

7. Hydrolysis of L-alanyl-L-threonine, EC 3.4.11.23
   L-alanyl-L-threonine + H2O ⇌ L-alanine + L-threonine  (cytosol)
   Genes: GZSPA_RS07765 or GZSPA_RS26260 or GZSPA_RS14795 or GZSPA_RS17785 or GZSPA_RS15325 or GZSPA_RS08250 or (GZSPA_RS26480 or GZSPA_RS15325)

8. Hydrolysis of L-methionyl-L-alanine, EC 3.4.11.23
   H2O + L-methionyl-L-alanine ⇌ L-alanine + L-methionine  (cytosol)
   Genes: GZSPA_RS07765 or GZSPA_RS26260 or GZSPA_RS14795 or GZSPA_RS17785 or GZSPA_RS15325 or GZSPA_RS08250 or (GZSPA_RS26480 or GZSPA_RS15325)

9. Hydrolysis of Glycyl-L-methionine, EC 3.4.11.23
   Glycyl-L-methionine + H2O ⇌ Glycine + L-methionine  (cytosol)
   Genes: GZSPA_RS07765 or GZSPA_RS26260 or GZSPA_RS14795 or GZSPA_RS17785 or GZSPA_RS15325 or GZSPA_RS08250 or (GZSPA_RS26480 or GZSPA_RS15325)

10. Hydrolysis of Glycyl-L-asparagine, EC 3.4.11.23
   Glycyl-L-asparagine + H2O ⇌ L-asparagine + Glycine  (cytosol)
   Genes: GZSPA_RS07765 or GZSPA_RS26260 or GZSPA_RS14795 or GZSPA_RS17785 or GZSPA_RS15325 or GZSPA_RS08250 or (GZSPA_RS15325 or GZSPA_RS26480)

11. Hydrolysis of Glycyl-L-aspartate, EC 3.4.11.23
   Glycyl-L-aspartate + H2O ⇌ L-aspartate + Glycine  (cytosol)
   Genes: GZSPA_RS07765 or GZSPA_RS26260 or GZSPA_RS14795 or GZSPA_RS17785 or GZSPA_RS15325 or GZSPA_RS08250 or (GZSPA_RS26480 or GZSPA_RS15325)

12. Hydrolysis of Glycyl-L-glutamine, EC 3.4.11.23
   Glycyl-L-glutamine + H2O ⇌ L-glutamine + Glycine  (cytosol)
   Genes: GZSPA_RS07765 or GZSPA_RS26260 or GZSPA_RS14795 or GZSPA_RS17785 or GZSPA_RS15325 or GZSPA_RS08250 or (GZSPA_RS26480 or GZSPA_RS15325)

13. Hydrolysis of Glycyl-L-glutamate, EC 3.4.11.23
   Glycyl-L-glutamate + H2O ⇌ L-glutamate + Glycine  (cytosol)
   Genes: GZSPA_RS07765 or GZSPA_RS26260 or GZSPA_RS14795 or GZSPA_RS17785 or GZSPA_RS15325 or GZSPA_RS08250 or (GZSPA_RS15325 or GZSPA_RS26480)

14. Hydrolysis of Glycylleucine, EC 3.4.11.2
   Glycylleucine + H2O ⇌ Glycine + L-leucine  (cytosol)
   Genes: GZSPA_RS07765 or GZSPA_RS26260 or GZSPA_RS14795 or GZSPA_RS17785 or GZSPA_RS15325 or GZSPA_RS08250 or (GZSPA_RS15325 or GZSPA_RS26480)

15. Hydrolysis of Glycylphenylalanine, EC 3.4.11.2
   Glycylphenylalanine + H2O ⇌ Glycine + L-phenylalanine  (cytosol)
   Genes: GZSPA_RS07765 or GZSPA_RS26260 or GZSPA_RS14795 or GZSPA_RS17785 or GZSPA_RS15325 or GZSPA_RS08250 or (GZSPA_RS26480 or GZSPA_RS15325)

16. Hydrolysis of Prolylglycine, EC 3.4.13.18
   Glycylproline + H2O ⇌ Glycine + L-proline  (cytosol)
   Genes: GZSPA_RS07765 or GZSPA_RS26260 or GZSPA_RS14795 or GZSPA_RS17785 or GZSPA_RS15325 or GZSPA_RS08250 or (GZSPA_RS15325 or GZSPA_RS26480)

17. Hydrolysis of Glycyl-L-tyrosine, EC 3.4.11.23
   Glycyl-L-tyrosine + H2O ⇌ Glycine + L-tyrosine  (cytosol)
   Genes: GZSPA_RS07765 or GZSPA_RS26260 or GZSPA_RS14795 or GZSPA_RS17785 or GZSPA_RS15325 or GZSPA_RS08250 or (GZSPA_RS26480 or GZSPA_RS15325)

18. Gly-Cys aminopeptidase
   Gly-Cys + H2O → L-cysteine + Glycine  (cytosol)
   Genes: GZSPA_RS07765 or GZSPA_RS26260 or GZSPA_RS14795 or GZSPA_RS17785 or GZSPA_RS15325 or GZSPA_RS08250 or (GZSPA_RS26480 or GZSPA_RS15325)